One subsystem of AGORA2 Burkholderia cepacia GG4, a genome-scale metabolic model of Burkholderia cepacia GG4, version 2.01: 3 reactions and 6 genes.

1. Superoxide Dismutase, EC 1.15.1.1
   2 H+ + 2 superoxide → Hydrogen peroxide + O2  (cytosol)
   Genes: g.23290.CDS.1211
   KEGG R00275; MetaNetX MNXR104498

2. hydrogen peroxide reductase (thioredoxin), EC 1.11.1.7
   Hydrogen peroxide + Reduced thioredoxin → 2 H2O + Oxidized thioredoxin  (cytosol)
   Genes: g.23290.CDS.1622 or g.23290.CDS.5588
   MetaNetX MNXR84323

3. Hydrogen-Peroxide:Hydrogen-Peroxide Oxidoreductase Ec:1.11.1.6
   2 Hydrogen peroxide → 2 H2O + O2  (cytosol)
   Genes: (g.23290.CDS.2741 or g.23290.CDS.918 or g.23290.CDS.4072) or (g.23290.CDS.918 or g.23290.CDS.4072 or g.23290.CDS.2741)
   MetaNetX MNXR1045

Genes: g.23290.CDS.1211, g.23290.CDS.1622, g.23290.CDS.5588, g.23290.CDS.2741, g.23290.CDS.918, g.23290.CDS.4072

Subsystem: ROS detoxification